One subsystem of Path2Models BMID000000140859, a genome-scale metabolic model of Tannerella forsythia (strain ATCC 43037 / JCM 10827 / FDC 338): 42 reactions and 16 genes.
The model assigns no subsystems; reactions are grouped by the KEGG pathway of their KEGG reaction, so a group may be only a fragment of its pathway. Arrows are two-way because the pipeline did not curate directions.

1. Hexadecanoyl-[acyl-carrier protein]:malonyl-CoA C-acyltransferase(decarboxylating, oxoacyl- and enoyl-reducing), EC 1.3.1.9, 2.3.1.86
   H(+) + NADH(2-) + trans-Hexadec-2-enoyl-[acp] <=> NAD(+) + palmitoyl-[acyl-carrier protein]  (intracellular)
   Genes: BFO_RS10340 [BFO_2519] or BFO_RS07765 [BFO_1782]

2. R07762, EC 2.3.1.179, 2.3.1.199, 2.3.1.41
   CO(2) + 3-Oxostearoyl-[acp] + holo-[acyl-carrier protein] <=> carboxyacetyl-[acyl-carrier protein] + palmitoyl-[acyl-carrier protein]  (intracellular)
   Genes: fabF [BFO_1091] or BFO_RS00045 [BFO_0008] or BFO_RS05685 [BFO_1314]

3. Hexadecanoyl-[acyl-carrier protein:malonyl-CoA C-acyltransferase(decarboxylating, oxoacyl- and enoyl-reducing and thioester-hydrolysing), EC 1.3.1.10, 2.3.1.85
   H(+) + trans-Hexadec-2-enoyl-[acp] + NADPH <=> NADP(+) + palmitoyl-[acyl-carrier protein]  (intracellular)
   Genes: BFO_RS07765 [BFO_1782] or BFO_RS10340 [BFO_2519]

4. R07763, EC 1.1.1.100
   H(+) + 3-Oxostearoyl-[acp] + NADPH <=> 3-Hydroxyoctadecanoyl-[acp] + NADP(+)  (intracellular)
   Genes: fabG [BFO_1308] or fabG [BFO_2174] or BFO_RS12500 [BFO_3030]

5. R07764, EC 4.2.1.134
   H2O + (2E)-Octadecenoyl-[acp] <=> 3-Hydroxyoctadecanoyl-[acp]  (intracellular)
   Genes: BFO_RS10595 [BFO_2574]

6. (3R)-3-Hydroxypalmitoyl-[acyl-carrier-protein]:NADP+ oxidoreductase, EC 1.1.1.100, 2.3.1.85, 2.3.1.86
   H(+) + 3-oxopalmitoyl-[acyl-carrier protein] + NADPH <=> (3R)-3-Hydroxypalmitoyl-[acyl-carrier protein] + NADP(+)  (intracellular)
   Genes: fabG [BFO_1308] or fabG [BFO_2174] or BFO_RS12500 [BFO_3030]

7. (3R)-3-Hydroxypalmitoyl-[acyl-carrier-protein] hydro-lyase, EC 2.3.1.85, 2.3.1.86, 4.2.1.59, 4.2.1.61
   H2O + trans-Hexadec-2-enoyl-[acp] <=> (3R)-3-Hydroxypalmitoyl-[acyl-carrier protein]  (intracellular)
   Genes: BFO_RS05940 [BFO_1369] or BFO_RS10595 [BFO_2574]

8. (3R)-3-Hydroxytetradecanoyl-[acyl-carrier-protein]:NADP+ oxidoreductase, EC 1.1.1.100, 2.3.1.85, 2.3.1.86
   H(+) + 3-Oxotetradecanoyl-[acp] + NADPH <=> (3R)-3-Hydroxytetradecanoyl-[acyl-carrier protein] + NADP(+)  (intracellular)
   Genes: fabG [BFO_1308] or fabG [BFO_2174] or BFO_RS12500 [BFO_3030]

9. (3R)-3-Hydroxypalmitoyl-[acyl-carrier-protein] hydro-lyase, EC 2.3.1.85, 2.3.1.86, 4.2.1.59, 4.2.1.61
   H2O + trans-Tetradec-2-enoyl-[acp] <=> (3R)-3-Hydroxytetradecanoyl-[acyl-carrier protein]  (intracellular)
   Genes: BFO_RS05940 [BFO_1369] or BFO_RS10595 [BFO_2574]

10. (3R)-3-Hydroxydodecanoyl-[acyl-carrier-protein]:NADP+ oxidoreductase, EC 1.1.1.100, 2.3.1.85, 2.3.1.86
   H(+) + 3-Oxododecanoyl-[acp] + NADPH <=> (R)-3-Hydroxydodecanoyl-[acp] + NADP(+)  (intracellular)
   Genes: fabG [BFO_1308] or fabG [BFO_2174] or BFO_RS12500 [BFO_3030]

11. (3R)-3-Hydroxybutanoyl-[acyl-carrier-protein] hydro-lyase, EC 2.3.1.85, 2.3.1.86, 4.2.1.58, 4.2.1.59, 4.2.1.60, 4.2.1.61
   H2O + trans-Dodec-2-enoyl-[acp] <=> (R)-3-Hydroxydodecanoyl-[acp]  (intracellular)
   Genes: BFO_RS05940 [BFO_1369] or BFO_RS10595 [BFO_2574]

12. (3R)-3-Hydroxydecanoyl-[acyl-carrier-protein]:NADP+ oxidoreductase, EC 1.1.1.100, 2.3.1.85, 2.3.1.86
   H(+) + 3-Oxodecanoyl-[acp] + NADPH <=> (3R)-3-Hydroxydecanoyl-[acyl-carrier protein] + NADP(+)  (intracellular)
   Genes: fabG [BFO_1308] or fabG [BFO_2174] or BFO_RS12500 [BFO_3030]

13. (3R)-3-Hydroxybutanoyl-[acyl-carrier-protein] hydro-lyase, EC 2.3.1.85, 2.3.1.86, 4.2.1.58, 4.2.1.59, 4.2.1.60, 4.2.1.61
   H2O + trans-Dec-2-enoyl-[acp] <=> (3R)-3-Hydroxydecanoyl-[acyl-carrier protein]  (intracellular)
   Genes: BFO_RS05940 [BFO_1369] or BFO_RS10595 [BFO_2574]

14. (3R)-3-Hydroxyoctanoyl-[acyl-carrier-protein]:NADP+ oxidoreductase, EC 1.1.1.100, 2.3.1.85, 2.3.1.86
   H(+) + 3-Oxooctanoyl-[acp] + NADPH <=> (3R)-3-Hydroxyoctanoyl-[acyl-carrier protein] + NADP(+)  (intracellular)
   Genes: fabG [BFO_1308] or fabG [BFO_2174] or BFO_RS12500 [BFO_3030]

15. (3R)-3-Hydroxybutanoyl-[acyl-carrier-protein] hydro-lyase, EC 2.3.1.85, 2.3.1.86, 4.2.1.58, 4.2.1.59, 4.2.1.61
   H2O + trans-Oct-2-enoyl-[acp] <=> (3R)-3-Hydroxyoctanoyl-[acyl-carrier protein]  (intracellular)
   Genes: BFO_RS05940 [BFO_1369] or BFO_RS10595 [BFO_2574]

16. (3R)-3-Hydroxyhexanoyl-[acyl-carrier-protein]:NADP+ oxidoreductase, EC 1.1.1.100, 2.3.1.85, 2.3.1.86
   H(+) + 3-Oxohexanoyl-[acp] + NADPH <=> (R)-3-Hydroxyhexanoyl-[acp] + NADP(+)  (intracellular)
   Genes: fabG [BFO_1308] or fabG [BFO_2174] or BFO_RS12500 [BFO_3030]

17. (3R)-3-Hydroxybutanoyl-[acyl-carrier-protein] hydro-lyase, EC 2.3.1.85, 2.3.1.86, 4.2.1.58, 4.2.1.59
   H2O + trans-Hex-2-enoyl-[acp] <=> (R)-3-Hydroxyhexanoyl-[acp]  (intracellular)
   Genes: BFO_RS05940 [BFO_1369] or BFO_RS10595 [BFO_2574]

18. (3R)-3-Hydroxybutanoyl-[acyl-carrier protein]:NADP+ oxidoreductase, EC 1.1.1.100, 2.3.1.85, 2.3.1.86
   H(+) + acetoacetyl-[acyl-carrier protein] + NADPH <=> NADP(+) + (3R)-3-Hydroxybutanoyl-[acyl-carrier protein]  (intracellular)
   Genes: fabG [BFO_1308] or fabG [BFO_2174] or BFO_RS12500 [BFO_3030]

19. (3R)-3-Hydroxybutanoyl-[acyl-carrier-protein] hydro-lyase, EC 4.2.1.58, 4.2.1.59
   H2O + But-2-enoyl-[acyl-carrier protein] <=> (3R)-3-Hydroxybutanoyl-[acyl-carrier protein]  (intracellular)
   Genes: BFO_RS05940 [BFO_1369] or BFO_RS10595 [BFO_2574]

20. Tetradecanoyl-[acyl-carrier protein]:malonyl-CoA C-acyltransferase(decarboxylating, oxoacyl- and enoyl-reducing and thioester-hydrolysing), EC 1.3.1.10, 2.3.1.85
   H(+) + trans-Tetradec-2-enoyl-[acp] + NADPH <=> NADP(+) + myristoyl-[acyl-carrier protein]  (intracellular)
   Genes: BFO_RS07765 [BFO_1782] or BFO_RS10340 [BFO_2519]

21. Tetradecanoyl-[acyl-carrier protein]:malonyl-CoA C-acyltransferase(decarboxylating, oxoacyl- and enoyl-reducing), EC 1.3.1.9, 2.3.1.86
   H(+) + NADH(2-) + trans-Tetradec-2-enoyl-[acp] <=> myristoyl-[acyl-carrier protein] + NAD(+)  (intracellular)
   Genes: BFO_RS10340 [BFO_2519] or BFO_RS07765 [BFO_1782]

22. Tetradecanoyl-[acyl-carrier protein]:malonyl-[acyl-carrier-protein] C-acyltransferase (decarboxylating), EC 2.3.1.179, 2.3.1.180, 2.3.1.41, 2.3.1.85, 2.3.1.86
   CO(2) + 3-oxopalmitoyl-[acyl-carrier protein] + holo-[acyl-carrier protein] <=> carboxyacetyl-[acyl-carrier protein] + myristoyl-[acyl-carrier protein]  (intracellular)
   Genes: fabF [BFO_1091] or BFO_RS00045 [BFO_0008] or BFO_RS05685 [BFO_1314]

23. Acyl-[acyl-carrier-protein]:malonyl-[acyl-carrier-protein] C-acyltransferase (decarboxylating), EC 2.3.1.179, 2.3.1.180, 2.3.1.41, 2.3.1.85, 2.3.1.86
   acetyl-[acyl-carrier protein] + carboxyacetyl-[acyl-carrier protein] <=> acetoacetyl-[acyl-carrier protein] + CO(2) + holo-[acyl-carrier protein]  (intracellular)
   Genes: BFO_RS02175 [BFO_0485] or BFO_RS04680 [BFO_1070] or BFO_RS13150 [BFO_3187] or BFO_RS00045 [BFO_0008] or BFO_RS05685 [BFO_1314] or fabF [BFO_1091]

24. acetyl-CoA:[acyl-carrier-protein] S-acetyltransferase, EC 2.3.1.179, 2.3.1.180, 2.3.1.38, 2.3.1.41, 2.3.1.85, 2.3.1.86
   CoA + acetyl-[acyl-carrier protein] <=> acetyl-CoA(4-) + holo-[acyl-carrier protein]  (intracellular)
   Genes: BFO_RS02175 [BFO_0485] or BFO_RS04680 [BFO_1070] or BFO_RS13150 [BFO_3187]

25. dodecanoyl-[acyl-carrier-protein]:malonyl-[acyl-carrier-protein] C-acyltransferase (decarboxylating), EC 2.3.1.179, 2.3.1.180, 2.3.1.41, 2.3.1.85, 2.3.1.86
   CO(2) + 3-Oxotetradecanoyl-[acp] + holo-[acyl-carrier protein] <=> carboxyacetyl-[acyl-carrier protein] + a dodecanoyl-[acp]  (intracellular)
   Genes: fabF [BFO_1091] or BFO_RS00045 [BFO_0008] or BFO_RS05685 [BFO_1314]

26. Dodecanoyl-[acyl-carrier protein]:malonyl-CoA C-acyltransferase(decarboxylating, oxoacyl- and enoyl-reducing), EC 1.3.1.9, 2.3.1.86
   H(+) + NADH(2-) + trans-Dodec-2-enoyl-[acp] <=> a dodecanoyl-[acp] + NAD(+)  (intracellular)
   Genes: BFO_RS10340 [BFO_2519] or BFO_RS07765 [BFO_1782]

27. Dodecanoyl-[acyl-carrier protein]: malonyl-CoA C-acyltransferase(decarboxylating, oxoacyl- and enoyl-reducing and thioester-hydrolysing), EC 1.3.1.10, 2.3.1.85
   H(+) + trans-Dodec-2-enoyl-[acp] + NADPH <=> NADP(+) + a dodecanoyl-[acp]  (intracellular)
   Genes: BFO_RS07765 [BFO_1782] or BFO_RS10340 [BFO_2519]

28. Decanoyl-[acyl-carrier protein]:malonyl-CoA C-acyltransferase(decarboxylating, oxoacyl- and enoyl-reducing and thioester-hydrolysing), EC 1.3.1.10, 2.3.1.85
   H(+) + trans-Dec-2-enoyl-[acp] + NADPH <=> decanoyl-[acyl-carrier protein] + NADP(+)  (intracellular)
   Genes: BFO_RS07765 [BFO_1782] or BFO_RS10340 [BFO_2519]

29. Decanoyl-[acyl-carrier protein]:malonyl-CoA C-acyltransferase(decarboxylating, oxoacyl- and enoyl-reducing), EC 1.3.1.9, 2.3.1.86
   H(+) + NADH(2-) + trans-Dec-2-enoyl-[acp] <=> decanoyl-[acyl-carrier protein] + NAD(+)  (intracellular)
   Genes: BFO_RS10340 [BFO_2519] or BFO_RS07765 [BFO_1782]

30. Decanoyl-[acyl-carrier protein]:malonyl-[acyl-carrier-protein] C-acyltransferase (decarboxylating), EC 2.3.1.179, 2.3.1.180, 2.3.1.41, 2.3.1.85, 2.3.1.86
   CO(2) + 3-Oxododecanoyl-[acp] + holo-[acyl-carrier protein] <=> decanoyl-[acyl-carrier protein] + carboxyacetyl-[acyl-carrier protein]  (intracellular)
   Genes: fabF [BFO_1091] or BFO_RS00045 [BFO_0008] or BFO_RS05685 [BFO_1314]

31. Octanoyl-[acyl-carrier protein]:malonyl-[acyl-carrier-protein] C-acyltransferase (decarboxylating), EC 2.3.1.179, 2.3.1.180, 2.3.1.41, 2.3.1.85, 2.3.1.86
   CO(2) + 3-Oxodecanoyl-[acp] + holo-[acyl-carrier protein] <=> carboxyacetyl-[acyl-carrier protein] + octanoyl-[acyl-carrier protein]  (intracellular)
   Genes: fabF [BFO_1091] or BFO_RS00045 [BFO_0008] or BFO_RS05685 [BFO_1314]

32. hexanoyl-[acyl-carrier protein]:malonyl-[acyl-carrier-protein] C-acyltransferase (decarboxylating), EC 2.3.1.179, 2.3.1.180, 2.3.1.41, 2.3.1.85, 2.3.1.86
   CO(2) + 3-Oxooctanoyl-[acp] + holo-[acyl-carrier protein] <=> carboxyacetyl-[acyl-carrier protein] + Hexanoyl-[acp]  (intracellular)
   Genes: fabF [BFO_1091] or BFO_RS00045 [BFO_0008] or BFO_RS05685 [BFO_1314]

33. Hexanoyl-[acyl-carrier protein]:malonyl-CoA C-acyltransferase(decarboxylating, oxoacyl- and enoyl-reducing), EC 1.3.1.9, 2.3.1.86
   H(+) + NADH(2-) + trans-Hex-2-enoyl-[acp] <=> Hexanoyl-[acp] + NAD(+)  (intracellular)
   Genes: BFO_RS10340 [BFO_2519] or BFO_RS07765 [BFO_1782]

34. Hexanoyl-[acyl-carrier protein]:oxoacyl- and enoyl-reducing and thioester-hydrolysing), EC 1.3.1.10, 2.3.1.85
   H(+) + trans-Hex-2-enoyl-[acp] + NADPH <=> Hexanoyl-[acp] + NADP(+)  (intracellular)
   Genes: BFO_RS07765 [BFO_1782] or BFO_RS10340 [BFO_2519]

35. Octanoyl-[acyl-carrier protein]:malonyl-CoA C-acyltransferase(decarboxylating, oxoacyl- and enoyl-reducing and thioester-hydrolysing), EC 1.3.1.10, 2.3.1.85
   H(+) + trans-Oct-2-enoyl-[acp] + NADPH <=> NADP(+) + octanoyl-[acyl-carrier protein]  (intracellular)
   Genes: BFO_RS07765 [BFO_1782] or BFO_RS10340 [BFO_2519]

36. Butyryl-[acyl-carrier protein]:malonyl-CoA C-acyltransferase(decarboxylating, oxoacyl- and enoyl-reducing and thioester-hydrolysing), EC 1.3.1.10
   H(+) + But-2-enoyl-[acyl-carrier protein] + NADPH <=> Butyryl-[acp] + NADP(+)  (intracellular)
   Genes: BFO_RS07765 [BFO_1782] or BFO_RS10340 [BFO_2519]

37. Butyryl-[acyl-carrier protein]:malonyl-CoA C-acyltransferase(decarboxylating, oxoacyl- and enoyl-reducing), EC 1.3.1.9, 2.3.1.86
   H(+) + NADH(2-) + But-2-enoyl-[acyl-carrier protein] <=> Butyryl-[acp] + NAD(+)  (intracellular)
   Genes: BFO_RS10340 [BFO_2519] or BFO_RS07765 [BFO_1782]

38. butyryl-[acyl-carrier protein]:malonyl-[acyl-carrier-protein] C-acyltransferase (decarboxylating), EC 2.3.1.179, 2.3.1.180, 2.3.1.41, 2.3.1.85, 2.3.1.86
   CO(2) + 3-Oxohexanoyl-[acp] + holo-[acyl-carrier protein] <=> carboxyacetyl-[acyl-carrier protein] + Butyryl-[acp]  (intracellular)
   Genes: fabF [BFO_1091] or BFO_RS00045 [BFO_0008] or BFO_RS05685 [BFO_1314]

39. Malonyl-CoA:[acyl-carrier-protein] S-malonyltransferase, EC 2.3.1.0, 2.3.1.39, 2.3.1.85, 2.3.1.86
   CoA + carboxyacetyl-[acyl-carrier protein] <=> malonyl-CoA(5-) + holo-[acyl-carrier protein]  (intracellular)
   Genes: fabD [BFO_3342]

40. Octanoyl-[acyl-carrier protein]:malonyl-CoA C-acyltransferase(decarboxylating, oxoacyl- and enoyl-reducing), EC 1.3.1.9, 2.3.1.86
   H(+) + NADH(2-) + trans-Oct-2-enoyl-[acp] <=> NAD(+) + octanoyl-[acyl-carrier protein]  (intracellular)
   Genes: BFO_RS10340 [BFO_2519] or BFO_RS07765 [BFO_1782]

41. R07765, EC 1.3.1.93
   H(+) + NADH(2-) + (2E)-Octadecenoyl-[acp] <=> Octadecanoyl-[acyl-carrier protein] + NAD(+)  (intracellular)
   Genes: BFO_RS07765 [BFO_1782] or BFO_RS10340 [BFO_2519]

42. Palmitate:CoA ligase (AMP-forming), EC 6.2.1.12, 6.2.1.3
   diphosphate(3-) + AMP + palmitoyl-CoA <=> palmitate + CoA + ATP  (intracellular)
   Genes: BFO_RS02845 [BFO_0642] or BFO_RS04145 [BFO_0947] or BFO_RS13100 [BFO_3175]

Subsystem: Fatty acid biosynthesis